Reactions with no subsystem in Komagataella phaffii GS115 (part 14 of 122)
Subsystem of modelPP_BGL (edkerk/pcSecYeastSpecies), a genome-scale metabolic model of Komagataella phaffii GS115. It holds 18080 reactions and 849 genes.

- Dolichyl beta-D-glucosyl phosphate + (Glc)1(GlcNAc)2(Man)9(PP-Dol)1 → Dolichyl phosphate + H+ + (Glc)2(GlcNAc)2(Man)9(PP-Dol)1 in the endoplasmic reticulum. ALG8, encoded by PAS_chr3_0999.
- Dolichyl beta-D-glucosyl phosphate + (Glc)2(GlcNAc)2(Man)9(PP-Dol)1 → Dolichyl phosphate + H+ + (Glc)3(GlcNAc)2(Man)9(PP-Dol)1 in the endoplasmic reticulum. ALG10, encoded by PAS_chr1-4_0475.
- (Glc)3(GlcNAc)2(Man)9(PP-Dol)1 → Dolichyl diphosphate + (Glc)3(GlcNAc)2(Man)9(Asn)1 in the endoplasmic reticulum. STT, encoded by PAS_chr1-4_0685 and PAS_chr2-1_0423 and PAS_chr1-3_0248 and PAS_chr2-2_0346 and PAS_chr3_0741 and PAS_chr3_1142 and PAS_chr4_0610.
- H2O + Dolichyl diphosphate → Phosphate + Dolichyl phosphate + H+ in the endoplasmic reticulum. Dolichyl-diphosphate phosphohydrolase, encoded by PAS_chr4_0264.
- H2O + (Glc)3(GlcNAc)2(Man)9(Asn)1 → D-Glucose + (Glc)2(GlcNAc)2(Man)9(Asn)1 in the endoplasmic reticulum. mannosyl-oligosaccharide glucosidase, endoplasmic reticulum, encoded by PAS_chr1-1_0215.
- H2O + (Glc)2(GlcNAc)2(Man)9(Asn)1 → D-Glucose + (Glc)1(GlcNAc)2(Man)9(Asn)1 in the endoplasmic reticulum. mannosyl-oligosaccharide glucosidase, endoplasmic reticulum, encoded by PAS_chr2-1_0778.
- H2O + (Glc)1(GlcNAc)2(Man)9(Asn)1 → D-Glucose + (GlcNAc)2(Man)9(Asn)1 in the endoplasmic reticulum. mannosyl-oligosaccharide glucosidase, endoplasmic reticulum, encoded by PAS_chr2-1_0778.
- H2O + (GlcNAc)2(Man)9(Asn)1 → D-Mannose + G10694 in the endoplasmic reticulum. mannosyl-oligosaccharide 1,2-alpha-mannosidase, endoplasmic reticulum, encoded by PAS_chr2-1_0753.
- H2O + (GlcNAc)2(Man)9(Asn)1 → D-Mannose + G10694 in the endoplasmic reticulum. mannosyl-oligosaccharide 1,2-alpha-mannosidase, endoplasmic reticulum, encoded by PAS_chr3_0891.
- (Glc)3(GlcNAc)2(Man)9(PP-Dol)1 + PAS_FragB_0040_OG_M1 → Dolichyl phosphate + PAS_FragB_0040_OG_M1_G3M9 in the endoplasmic reticulum. PAS_FragB_0040_OG_M1_ERNG_NG_OSTC_complex ER N-glycosylation, no gene assigned.
- H2O + PAS_FragB_0040_OG_M1_G3M9 → D-Glucose + PAS_FragB_0040_OG_M1_G2M9 in the endoplasmic reticulum. PAS_FragB_0040_OG_M1_ERNG_FLI_NG_Cwh41p_complex ER Glycan trimming I, no gene assigned.
- H2O + PAS_FragB_0040_OG_M1_G2M9 → D-Glucose + PAS_FragB_0040_OG_M1_G1M9 in the endoplasmic reticulum. PAS_FragB_0040_OG_M1_ERNG_FLII_NG_Rot2p_complex ER Glycan trimming II, no gene assigned.
- H2O + PAS_FragB_0040_OG_M1_G1M9 → D-Glucose + PAS_FragB_0040_OG_M1_M9 in the endoplasmic reticulum. PAS_FragB_0040_OG_M1_ERNG_FLIII_NG_Rot2p_complex ER Glycan trimming III, no gene assigned.
- H2O + PAS_FragB_0040_OG_M1_M9 → D-Mannose + PAS_FragB_0040_OG_M1_M8 in the endoplasmic reticulum. PAS_FragB_0040_OG_M1_ERNG_FLIV_NG_Mns1p_complex ER demanosylation I, no gene assigned.
- H2O + GTP + PAS_FragB_0040_OG_M1_M8 → Phosphate + H+ + GDP + PAS_FragB_0040_OG_M1_M8_COP_coated in the endoplasmic reticulum. PAS_FragB_0040_OG_M1_M8_s_COPII_normal_ERGL1A_sec_Sec12p_Sar1p_Sec23p_Sec24p_Erv29p_Bet1p_Bos1p_complex Pre budding complex forming for soluble proteins, no gene assigned.
- H2O + GTP + PAS_FragB_0040_OG_M1_M8 → Phosphate + H+ + GDP + PAS_FragB_0040_OG_M1_M8_COP_coated in the endoplasmic reticulum. PAS_FragB_0040_OG_M1_M8_s_COPII_normal_ERGL1A_sec_Sec12p_Sar1p_Shl23p_Lst1p_Erv29p_Bet1p_Bos1p_complex Pre budding complex forming for soluble proteins, no gene assigned.
- 14 ATP + 14 H2O + PAS_FragB_0040_OG_M1_M9 → 14 ADP + 14 Phosphate + 14 H+ + PAS_FragB_0040_OG_M1_M9_misf in the endoplasmic reticulum. PAS FragB 0040 OG M1 M9 ERAD misfold sec Kar2p complex, no gene assigned.
- PAS_FragB_0040_OG_M1_M9_misf → PAS_FragB_0040_OG_M1_M9_misf_G1 in the endoplasmic reticulum. PAS FragB 0040 OG M1 M9 ERAD2B, no gene assigned.
- H2O + PAS_FragB_0040_OG_M1_M9_misf_G1 → D-Mannose + PAS_FragB_0040_OG_M1_M9_misf_G2 in the endoplasmic reticulum. PAS_FragB_0040_OG_M1_M9_ER demanosylation_s_ERAD3A_sec_Mns1p_complex, no gene assigned.
- H2O + PAS_FragB_0040_OG_M1_M9_misf_G2 → D-Mannose + PAS_FragB_0040_OG_M1_M9_misf_G3 in the endoplasmic reticulum. PAS_FragB_0040_OG_M1_M9_ERNG_FL_NG_Htm1p_Pdi1P complex ER demanosylation, no gene assigned.
- PAS_FragB_0040_OG_M1_M9_misf_G3 → PAS_FragB_0040_OG_M1_M9_misf_G4 in the endoplasmic reticulum. PAS FragB 0040 OG M1 M9 GPImisfoldII, no gene assigned.
- PAS_FragB_0040_OG_M1_M9_misf_G4 → PAS_FragB_0040_OG_M1_M9_misf_G5 in the endoplasmic reticulum. PAS_FragB_0040_OG_M1_M9_Survaliancecplx formation of misfoled protein_Yos9p_Hrd3p_Hrd1p_Usa1p_Der1p, no gene assigned.
- PAS_FragB_0040_OG_M1_M9_misf → PAS_FragB_0040_OG_M1_M9_misf2 in the endoplasmic reticulum. PAS FragB 0040 OG M1 M9 cycle accumulation, no gene assigned.
- 140 ATP + 140 H2O + PAS_FragB_0040_OG_M1_M9_misf2 → 140 ADP + 140 Phosphate + 140 H+ + PAS_FragB_0040_OG_M1_M9_misfolding_acc in the endoplasmic reticulum. PAS FragB 0040 OG M1 M9 cycle accumulation sec acc kar2p complex, no gene assigned.
- 2 (Glc)3(GlcNAc)2(Man)9(PP-Dol)1 + PAS_c034_0037 → 2 Dolichyl phosphate + PAS_c034_0037_G3M9 in the endoplasmic reticulum. PAS_c034_0037_ERNG_NG_OSTC_complex ER N-glycosylation, no gene assigned.
- 2 H2O + PAS_c034_0037_G3M9 → 2 D-Glucose + PAS_c034_0037_G2M9 in the endoplasmic reticulum. PAS_c034_0037_ERNG_FLI_NG_Cwh41p_complex ER Glycan trimming I, no gene assigned.
- 2 H2O + PAS_c034_0037_G2M9 → 2 D-Glucose + PAS_c034_0037_G1M9 in the endoplasmic reticulum. PAS_c034_0037_ERNG_FLII_NG_Rot2p_complex ER Glycan trimming II, no gene assigned.
- 2 H2O + PAS_c034_0037_G1M9 → 2 D-Glucose + PAS_c034_0037_M9 in the endoplasmic reticulum. PAS_c034_0037_ERNG_FLIII_NG_Rot2p_complex ER Glycan trimming III, no gene assigned.
- 2 H2O + PAS_c034_0037_M9 → 2 D-Mannose + PAS_c034_0037_M8 in the endoplasmic reticulum. PAS_c034_0037_ERNG_FLIV_NG_Mns1p_complex ER demanosylation I, no gene assigned.
- H2O + GTP + PAS_c034_0037_M8 → Phosphate + H+ + GDP + PAS_c034_0037_M8_COP_coated in the endoplasmic reticulum. PAS_c034_0037_M8_COPII_TransM_ERGL1B_sec_Sec12p_Sar1p_Sec23p_Sec24p_Bet1p_Bos1p_complex Pre budding complex forming for soluble proteins, no gene assigned.
- H2O + GTP + PAS_c034_0037_M8 → Phosphate + H+ + GDP + PAS_c034_0037_M8_COP_coated in the endoplasmic reticulum. PAS_c034_0037_M8_COPII_TransM_ERGL1B_sec_Sec12p_Sar1p_Shl23p_Lst1p_Bet1p_Bos1p_complex Pre budding complex forming for soluble proteins, no gene assigned.
- 10 ATP + 10 H2O + PAS_c034_0037_M9 → 10 ADP + 10 Phosphate + 10 H+ + PAS_c034_0037_M9_misf in the endoplasmic reticulum. PAS c034 0037 M9 ERAD misfold sec Kar2p complex, no gene assigned.
- PAS_c034_0037_M9_misf → PAS_c034_0037_M9_misf_G1 in the endoplasmic reticulum. PAS c034 0037 M9 ERAD2B, no gene assigned.
- 2 H2O + PAS_c034_0037_M9_misf_G1 → 2 D-Mannose + PAS_c034_0037_M9_misf_G2 in the endoplasmic reticulum. PAS_c034_0037_M9_ER demanosylation_s_ERAD3A_sec_Mns1p_complex, no gene assigned.
- 2 H2O + PAS_c034_0037_M9_misf_G2 → 2 D-Mannose + PAS_c034_0037_M9_misf_G3 in the endoplasmic reticulum. PAS_c034_0037_M9_ERNG_FL_NG_Htm1p_Pdi1P complex ER demanosylation, no gene assigned.
- PAS_c034_0037_M9_misf_G3 → PAS_c034_0037_M9_misf_G4 in the endoplasmic reticulum. PAS c034 0037 M9 GPImisfoldII, no gene assigned.
- PAS_c034_0037_M9_misf_G4 → PAS_c034_0037_M9_misf_G5 in the endoplasmic reticulum. PAS c034 0037 M9 sec Ubc6p Ubc7p Hrd1p Hrd3p Der1p complex, no gene assigned.
- PAS_c034_0037_M9_misf_G4 → PAS_c034_0037_M9_misf_G5 in the endoplasmic reticulum. PAS c034 0037 M9 ERADM2 sec Ubc6p Ubc7p Doa10p complex, no gene assigned.
- PAS_c034_0037_M9_misf → PAS_c034_0037_M9_misf2 in the endoplasmic reticulum. PAS c034 0037 M9 cycle accumulation, no gene assigned.
- 100 ATP + 100 H2O + PAS_c034_0037_M9_misf2 → 100 ADP + 100 Phosphate + 100 H+ + PAS_c034_0037_M9_misfolding_acc in the endoplasmic reticulum. PAS c034 0037 M9 cycle accumulation sec acc kar2p complex, no gene assigned.
- (Glc)3(GlcNAc)2(Man)9(PP-Dol)1 + PAS_c121_0002 → Dolichyl phosphate + PAS_c121_0002_G3M9 in the endoplasmic reticulum. PAS_c121_0002_ERNG_NG_OSTC_complex ER N-glycosylation, no gene assigned.
- H2O + PAS_c121_0002_G3M9 → D-Glucose + PAS_c121_0002_G2M9 in the endoplasmic reticulum. PAS_c121_0002_ERNG_FLI_NG_Cwh41p_complex ER Glycan trimming I, no gene assigned.
- H2O + PAS_c121_0002_G2M9 → D-Glucose + PAS_c121_0002_G1M9 in the endoplasmic reticulum. PAS_c121_0002_ERNG_FLII_NG_Rot2p_complex ER Glycan trimming II, no gene assigned.
- H2O + PAS_c121_0002_G1M9 → D-Glucose + PAS_c121_0002_M9 in the endoplasmic reticulum. PAS_c121_0002_ERNG_FLIII_NG_Rot2p_complex ER Glycan trimming III, no gene assigned.
- H2O + PAS_c121_0002_M9 → D-Mannose + PAS_c121_0002_M8 in the endoplasmic reticulum. PAS_c121_0002_ERNG_FLIV_NG_Mns1p_complex ER demanosylation I, no gene assigned.
- H2O + GTP + PAS_c121_0002_M8 → Phosphate + H+ + GDP + PAS_c121_0002_M8_COP_coated in the endoplasmic reticulum. PAS_c121_0002_M8_COPII_TransM_ERGL1B_sec_Sec12p_Sar1p_Sec23p_Sec24p_Bet1p_Bos1p_complex Pre budding complex forming for soluble proteins, no gene assigned.
- H2O + GTP + PAS_c121_0002_M8 → Phosphate + H+ + GDP + PAS_c121_0002_M8_COP_coated in the endoplasmic reticulum. PAS_c121_0002_M8_COPII_TransM_ERGL1B_sec_Sec12p_Sar1p_Shl23p_Lst1p_Bet1p_Bos1p_complex Pre budding complex forming for soluble proteins, no gene assigned.
- 12 ATP + 12 H2O + PAS_c121_0002_M9 → 12 ADP + 12 Phosphate + 12 H+ + PAS_c121_0002_M9_misf in the endoplasmic reticulum. PAS c121 0002 M9 ERAD misfold sec Kar2p complex, no gene assigned.
- PAS_c121_0002_M9_misf → PAS_c121_0002_M9_misf_G1 in the endoplasmic reticulum. PAS c121 0002 M9 ERAD2B, no gene assigned.
- H2O + PAS_c121_0002_M9_misf_G1 → D-Mannose + PAS_c121_0002_M9_misf_G2 in the endoplasmic reticulum. PAS_c121_0002_M9_ER demanosylation_s_ERAD3A_sec_Mns1p_complex, no gene assigned.
- H2O + PAS_c121_0002_M9_misf_G2 → D-Mannose + PAS_c121_0002_M9_misf_G3 in the endoplasmic reticulum. PAS_c121_0002_M9_ERNG_FL_NG_Htm1p_Pdi1P complex ER demanosylation, no gene assigned.
- PAS_c121_0002_M9_misf_G3 → PAS_c121_0002_M9_misf_G4 in the endoplasmic reticulum. PAS c121 0002 M9 GPImisfoldII, no gene assigned.
- PAS_c121_0002_M9_misf_G4 → PAS_c121_0002_M9_misf_G5 in the endoplasmic reticulum. PAS c121 0002 M9 sec Ubc6p Ubc7p Hrd1p Hrd3p Der1p complex, no gene assigned.
- PAS_c121_0002_M9_misf_G4 → PAS_c121_0002_M9_misf_G5 in the endoplasmic reticulum. PAS c121 0002 M9 ERADM2 sec Ubc6p Ubc7p Doa10p complex, no gene assigned.
- PAS_c121_0002_M9_misf → PAS_c121_0002_M9_misf2 in the endoplasmic reticulum. PAS c121 0002 M9 cycle accumulation, no gene assigned.
- 120 ATP + 120 H2O + PAS_c121_0002_M9_misf2 → 120 ADP + 120 Phosphate + 120 H+ + PAS_c121_0002_M9_misfolding_acc in the endoplasmic reticulum. PAS c121 0002 M9 cycle accumulation sec acc kar2p complex, no gene assigned.
- 2 (Glc)3(GlcNAc)2(Man)9(PP-Dol)1 + PAS_chr1-1_0009 → 2 Dolichyl phosphate + PAS_chr1-1_0009_G3M9 in the endoplasmic reticulum. PAS_chr1-1_0009_ERNG_NG_OSTC_complex ER N-glycosylation, no gene assigned.
- 2 H2O + PAS_chr1-1_0009_G3M9 → 2 D-Glucose + PAS_chr1-1_0009_G2M9 in the endoplasmic reticulum. PAS_chr1-1_0009_ERNG_FLI_NG_Cwh41p_complex ER Glycan trimming I, no gene assigned.
- 2 H2O + PAS_chr1-1_0009_G2M9 → 2 D-Glucose + PAS_chr1-1_0009_G1M9 in the endoplasmic reticulum. PAS_chr1-1_0009_ERNG_FLII_NG_Rot2p_complex ER Glycan trimming II, no gene assigned.
- 2 H2O + PAS_chr1-1_0009_G1M9 → 2 D-Glucose + PAS_chr1-1_0009_M9 in the endoplasmic reticulum. PAS_chr1-1_0009_ERNG_FLIII_NG_Rot2p_complex ER Glycan trimming III, no gene assigned.
- 2 H2O + PAS_chr1-1_0009_M9 → 2 D-Mannose + PAS_chr1-1_0009_M8 in the endoplasmic reticulum. PAS_chr1-1_0009_ERNG_FLIV_NG_Mns1p_complex ER demanosylation I, no gene assigned.
- H2O + GTP + PAS_chr1-1_0009_M8 → Phosphate + H+ + GDP + PAS_chr1-1_0009_M8_COP_coated in the endoplasmic reticulum. PAS_chr1-1_0009_M8_COPII_TransM_ERGL1B_sec_Sec12p_Sar1p_Sec23p_Sec24p_Bet1p_Bos1p_complex Pre budding complex forming for soluble proteins, no gene assigned.
- H2O + GTP + PAS_chr1-1_0009_M8 → Phosphate + H+ + GDP + PAS_chr1-1_0009_M8_COP_coated in the endoplasmic reticulum. PAS_chr1-1_0009_M8_COPII_TransM_ERGL1B_sec_Sec12p_Sar1p_Shl23p_Lst1p_Bet1p_Bos1p_complex Pre budding complex forming for soluble proteins, no gene assigned.
- 37 ATP + 37 H2O + PAS_chr1-1_0009_M9 → 37 ADP + 37 Phosphate + 37 H+ + PAS_chr1-1_0009_M9_misf in the endoplasmic reticulum. PAS chr1-1 0009 M9 ERAD misfold sec Kar2p complex, no gene assigned.
- PAS_chr1-1_0009_M9_misf → PAS_chr1-1_0009_M9_misf_G1 in the endoplasmic reticulum. PAS chr1-1 0009 M9 ERAD2B, no gene assigned.
- 2 H2O + PAS_chr1-1_0009_M9_misf_G1 → 2 D-Mannose + PAS_chr1-1_0009_M9_misf_G2 in the endoplasmic reticulum. PAS_chr1-1_0009_M9_ER demanosylation_s_ERAD3A_sec_Mns1p_complex, no gene assigned.
- 2 H2O + PAS_chr1-1_0009_M9_misf_G2 → 2 D-Mannose + PAS_chr1-1_0009_M9_misf_G3 in the endoplasmic reticulum. PAS_chr1-1_0009_M9_ERNG_FL_NG_Htm1p_Pdi1P complex ER demanosylation, no gene assigned.
- PAS_chr1-1_0009_M9_misf_G3 → PAS_chr1-1_0009_M9_misf_G4 in the endoplasmic reticulum. PAS chr1-1 0009 M9 GPImisfoldII, no gene assigned.
- PAS_chr1-1_0009_M9_misf_G4 → PAS_chr1-1_0009_M9_misf_G5 in the endoplasmic reticulum. PAS chr1-1 0009 M9 sec Ubc6p Ubc7p Hrd1p Hrd3p Der1p complex, no gene assigned.
- PAS_chr1-1_0009_M9_misf_G4 → PAS_chr1-1_0009_M9_misf_G5 in the endoplasmic reticulum. PAS chr1-1 0009 M9 ERADM2 sec Ubc6p Ubc7p Doa10p complex, no gene assigned.
- PAS_chr1-1_0009_M9_misf → PAS_chr1-1_0009_M9_misf2 in the endoplasmic reticulum. PAS chr1-1 0009 M9 cycle accumulation, no gene assigned.
- 370 ATP + 370 H2O + PAS_chr1-1_0009_M9_misf2 → 370 ADP + 370 Phosphate + 370 H+ + PAS_chr1-1_0009_M9_misfolding_acc in the endoplasmic reticulum. PAS chr1-1 0009 M9 cycle accumulation sec acc kar2p complex, no gene assigned.
- (Glc)3(GlcNAc)2(Man)9(PP-Dol)1 + PAS_chr1-1_0030 → Dolichyl phosphate + PAS_chr1-1_0030_G3M9 in the endoplasmic reticulum. PAS_chr1-1_0030_ERNG_NG_OSTC_complex ER N-glycosylation, no gene assigned.
- H2O + PAS_chr1-1_0030_G3M9 → D-Glucose + PAS_chr1-1_0030_G2M9 in the endoplasmic reticulum. PAS_chr1-1_0030_ERNG_FLI_NG_Cwh41p_complex ER Glycan trimming I, no gene assigned.
- H2O + PAS_chr1-1_0030_G2M9 → D-Glucose + PAS_chr1-1_0030_G1M9 in the endoplasmic reticulum. PAS_chr1-1_0030_ERNG_FLII_NG_Rot2p_complex ER Glycan trimming II, no gene assigned.
- H2O + PAS_chr1-1_0030_G1M9 → D-Glucose + PAS_chr1-1_0030_M9 in the endoplasmic reticulum. PAS_chr1-1_0030_ERNG_FLIII_NG_Rot2p_complex ER Glycan trimming III, no gene assigned.
- H2O + PAS_chr1-1_0030_M9 → D-Mannose + PAS_chr1-1_0030_M8 in the endoplasmic reticulum. PAS_chr1-1_0030_ERNG_FLIV_NG_Mns1p_complex ER demanosylation I, no gene assigned.
- H2O + GTP + PAS_chr1-1_0030_M8 → Phosphate + H+ + GDP + PAS_chr1-1_0030_M8_COP_coated in the endoplasmic reticulum. PAS_chr1-1_0030_M8_COPII_TransM_ERGL1B_sec_Sec12p_Sar1p_Sec23p_Sec24p_Bet1p_Bos1p_complex Pre budding complex forming for soluble proteins, no gene assigned.
- H2O + GTP + PAS_chr1-1_0030_M8 → Phosphate + H+ + GDP + PAS_chr1-1_0030_M8_COP_coated in the endoplasmic reticulum. PAS_chr1-1_0030_M8_COPII_TransM_ERGL1B_sec_Sec12p_Sar1p_Shl23p_Lst1p_Bet1p_Bos1p_complex Pre budding complex forming for soluble proteins, no gene assigned.
- 15 ATP + 15 H2O + PAS_chr1-1_0030_M9 → 15 ADP + 15 Phosphate + 15 H+ + PAS_chr1-1_0030_M9_misf in the endoplasmic reticulum. PAS chr1-1 0030 M9 ERAD misfold sec Kar2p complex, no gene assigned.
- PAS_chr1-1_0030_M9_misf → PAS_chr1-1_0030_M9_misf_G1 in the endoplasmic reticulum. PAS chr1-1 0030 M9 ERAD2B, no gene assigned.
- H2O + PAS_chr1-1_0030_M9_misf_G1 → D-Mannose + PAS_chr1-1_0030_M9_misf_G2 in the endoplasmic reticulum. PAS_chr1-1_0030_M9_ER demanosylation_s_ERAD3A_sec_Mns1p_complex, no gene assigned.
- H2O + PAS_chr1-1_0030_M9_misf_G2 → D-Mannose + PAS_chr1-1_0030_M9_misf_G3 in the endoplasmic reticulum. PAS_chr1-1_0030_M9_ERNG_FL_NG_Htm1p_Pdi1P complex ER demanosylation, no gene assigned.
- PAS_chr1-1_0030_M9_misf_G3 → PAS_chr1-1_0030_M9_misf_G4 in the endoplasmic reticulum. PAS chr1-1 0030 M9 GPImisfoldII, no gene assigned.
- PAS_chr1-1_0030_M9_misf_G4 → PAS_chr1-1_0030_M9_misf_G5 in the endoplasmic reticulum. PAS_chr1-1_0030_M9_Survaliancecplx formation of misfoled protein_Yos9p_Hrd3p_Hrd1p_Usa1p_Der1p, no gene assigned.
- PAS_chr1-1_0030_M9_misf → PAS_chr1-1_0030_M9_misf2 in the endoplasmic reticulum. PAS chr1-1 0030 M9 cycle accumulation, no gene assigned.
- 150 ATP + 150 H2O + PAS_chr1-1_0030_M9_misf2 → 150 ADP + 150 Phosphate + 150 H+ + PAS_chr1-1_0030_M9_misfolding_acc in the endoplasmic reticulum. PAS chr1-1 0030 M9 cycle accumulation sec acc kar2p complex, no gene assigned.
- (Glc)3(GlcNAc)2(Man)9(PP-Dol)1 + PAS_chr1-1_0044_OG_M1 → Dolichyl phosphate + PAS_chr1-1_0044_OG_M1_G3M9 in the endoplasmic reticulum. PAS_chr1-1_0044_OG_M1_ERNG_NG_OSTC_complex ER N-glycosylation, no gene assigned.
- H2O + PAS_chr1-1_0044_OG_M1_G3M9 → D-Glucose + PAS_chr1-1_0044_OG_M1_G2M9 in the endoplasmic reticulum. PAS_chr1-1_0044_OG_M1_ERNG_FLI_NG_Cwh41p_complex ER Glycan trimming I, no gene assigned.
- H2O + PAS_chr1-1_0044_OG_M1_G2M9 → D-Glucose + PAS_chr1-1_0044_OG_M1_G1M9 in the endoplasmic reticulum. PAS_chr1-1_0044_OG_M1_ERNG_FLII_NG_Rot2p_complex ER Glycan trimming II, no gene assigned.
- H2O + PAS_chr1-1_0044_OG_M1_G1M9 → D-Glucose + PAS_chr1-1_0044_OG_M1_M9 in the endoplasmic reticulum. PAS_chr1-1_0044_OG_M1_ERNG_FLIII_NG_Rot2p_complex ER Glycan trimming III, no gene assigned.
- H2O + PAS_chr1-1_0044_OG_M1_M9 → D-Mannose + PAS_chr1-1_0044_OG_M1_M8 in the endoplasmic reticulum. PAS_chr1-1_0044_OG_M1_ERNG_FLIV_NG_Mns1p_complex ER demanosylation I, no gene assigned.
- H2O + GTP + PAS_chr1-1_0044_OG_M1_M8 → Phosphate + H+ + GDP + PAS_chr1-1_0044_OG_M1_M8_COP_coated in the endoplasmic reticulum. PAS_chr1-1_0044_OG_M1_M8_COPII_TransM_ERGL1B_sec_Sec12p_Sar1p_Sec23p_Sec24p_Bet1p_Bos1p_complex Pre budding complex forming for soluble proteins, no gene assigned.
- H2O + GTP + PAS_chr1-1_0044_OG_M1_M8 → Phosphate + H+ + GDP + PAS_chr1-1_0044_OG_M1_M8_COP_coated in the endoplasmic reticulum. PAS_chr1-1_0044_OG_M1_M8_COPII_TransM_ERGL1B_sec_Sec12p_Sar1p_Shl23p_Lst1p_Bet1p_Bos1p_complex Pre budding complex forming for soluble proteins, no gene assigned.
- 8 ATP + 8 H2O + PAS_chr1-1_0044_OG_M1_M9 → 8 ADP + 8 Phosphate + 8 H+ + PAS_chr1-1_0044_OG_M1_M9_misf in the endoplasmic reticulum. PAS chr1-1 0044 OG M1 M9 ERAD misfold sec Kar2p complex, no gene assigned.
- PAS_chr1-1_0044_OG_M1_M9_misf → PAS_chr1-1_0044_OG_M1_M9_misf_G1 in the endoplasmic reticulum. PAS chr1-1 0044 OG M1 M9 ERAD2B, no gene assigned.
- H2O + PAS_chr1-1_0044_OG_M1_M9_misf_G1 → D-Mannose + PAS_chr1-1_0044_OG_M1_M9_misf_G2 in the endoplasmic reticulum. PAS_chr1-1_0044_OG_M1_M9_ER demanosylation_s_ERAD3A_sec_Mns1p_complex, no gene assigned.
- H2O + PAS_chr1-1_0044_OG_M1_M9_misf_G2 → D-Mannose + PAS_chr1-1_0044_OG_M1_M9_misf_G3 in the endoplasmic reticulum. PAS_chr1-1_0044_OG_M1_M9_ERNG_FL_NG_Htm1p_Pdi1P complex ER demanosylation, no gene assigned.
- PAS_chr1-1_0044_OG_M1_M9_misf_G3 → PAS_chr1-1_0044_OG_M1_M9_misf_G4 in the endoplasmic reticulum. PAS chr1-1 0044 OG M1 M9 GPImisfoldII, no gene assigned.
- PAS_chr1-1_0044_OG_M1_M9_misf_G4 → PAS_chr1-1_0044_OG_M1_M9_misf_G5 in the endoplasmic reticulum. PAS chr1-1 0044 OG M1 M9 sec Ubc6p Ubc7p Hrd1p Hrd3p Der1p complex, no gene assigned.
- PAS_chr1-1_0044_OG_M1_M9_misf_G4 → PAS_chr1-1_0044_OG_M1_M9_misf_G5 in the endoplasmic reticulum. PAS chr1-1 0044 OG M1 M9 ERADM2 sec Ubc6p Ubc7p Doa10p complex, no gene assigned.
- PAS_chr1-1_0044_OG_M1_M9_misf → PAS_chr1-1_0044_OG_M1_M9_misf2 in the endoplasmic reticulum. PAS chr1-1 0044 OG M1 M9 cycle accumulation, no gene assigned.
- 80 ATP + 80 H2O + PAS_chr1-1_0044_OG_M1_M9_misf2 → 80 ADP + 80 Phosphate + 80 H+ + PAS_chr1-1_0044_OG_M1_M9_misfolding_acc in the endoplasmic reticulum. PAS chr1-1 0044 OG M1 M9 cycle accumulation sec acc kar2p complex, no gene assigned.
- (Glc)3(GlcNAc)2(Man)9(PP-Dol)1 + PAS_chr1-1_0069_OG_M1 → Dolichyl phosphate + PAS_chr1-1_0069_OG_M1_G3M9 in the endoplasmic reticulum. PAS_chr1-1_0069_OG_M1_ERNG_NG_OSTC_complex ER N-glycosylation, no gene assigned.
- H2O + PAS_chr1-1_0069_OG_M1_G3M9 → D-Glucose + PAS_chr1-1_0069_OG_M1_G2M9 in the endoplasmic reticulum. PAS_chr1-1_0069_OG_M1_ERNG_FLI_NG_Cwh41p_complex ER Glycan trimming I, no gene assigned.
- H2O + PAS_chr1-1_0069_OG_M1_G2M9 → D-Glucose + PAS_chr1-1_0069_OG_M1_G1M9 in the endoplasmic reticulum. PAS_chr1-1_0069_OG_M1_ERNG_FLII_NG_Rot2p_complex ER Glycan trimming II, no gene assigned.
- H2O + PAS_chr1-1_0069_OG_M1_G1M9 → D-Glucose + PAS_chr1-1_0069_OG_M1_M9 in the endoplasmic reticulum. PAS_chr1-1_0069_OG_M1_ERNG_FLIII_NG_Rot2p_complex ER Glycan trimming III, no gene assigned.
- H2O + PAS_chr1-1_0069_OG_M1_M9 → D-Mannose + PAS_chr1-1_0069_OG_M1_M8 in the endoplasmic reticulum. PAS_chr1-1_0069_OG_M1_ERNG_FLIV_NG_Mns1p_complex ER demanosylation I, no gene assigned.
- H2O + GTP + PAS_chr1-1_0069_OG_M1_M8 → Phosphate + H+ + GDP + PAS_chr1-1_0069_OG_M1_M8_COP_coated in the endoplasmic reticulum. PAS_chr1-1_0069_OG_M1_M8_COPII_TransM_ERGL1B_sec_Sec12p_Sar1p_Sec23p_Sec24p_Bet1p_Bos1p_complex Pre budding complex forming for soluble proteins, no gene assigned.
- H2O + GTP + PAS_chr1-1_0069_OG_M1_M8 → Phosphate + H+ + GDP + PAS_chr1-1_0069_OG_M1_M8_COP_coated in the endoplasmic reticulum. PAS_chr1-1_0069_OG_M1_M8_COPII_TransM_ERGL1B_sec_Sec12p_Sar1p_Shl23p_Lst1p_Bet1p_Bos1p_complex Pre budding complex forming for soluble proteins, no gene assigned.
- 14 ATP + 14 H2O + PAS_chr1-1_0069_OG_M1_M9 → 14 ADP + 14 Phosphate + 14 H+ + PAS_chr1-1_0069_OG_M1_M9_misf in the endoplasmic reticulum. PAS chr1-1 0069 OG M1 M9 ERAD misfold sec Kar2p complex, no gene assigned.
- PAS_chr1-1_0069_OG_M1_M9_misf → PAS_chr1-1_0069_OG_M1_M9_misf_G1 in the endoplasmic reticulum. PAS chr1-1 0069 OG M1 M9 ERAD2B, no gene assigned.
- H2O + PAS_chr1-1_0069_OG_M1_M9_misf_G1 → D-Mannose + PAS_chr1-1_0069_OG_M1_M9_misf_G2 in the endoplasmic reticulum. PAS_chr1-1_0069_OG_M1_M9_ER demanosylation_s_ERAD3A_sec_Mns1p_complex, no gene assigned.
- H2O + PAS_chr1-1_0069_OG_M1_M9_misf_G2 → D-Mannose + PAS_chr1-1_0069_OG_M1_M9_misf_G3 in the endoplasmic reticulum. PAS_chr1-1_0069_OG_M1_M9_ERNG_FL_NG_Htm1p_Pdi1P complex ER demanosylation, no gene assigned.
- PAS_chr1-1_0069_OG_M1_M9_misf_G3 → PAS_chr1-1_0069_OG_M1_M9_misf_G4 in the endoplasmic reticulum. PAS chr1-1 0069 OG M1 M9 GPImisfoldII, no gene assigned.
- PAS_chr1-1_0069_OG_M1_M9_misf_G4 → PAS_chr1-1_0069_OG_M1_M9_misf_G5 in the endoplasmic reticulum. PAS chr1-1 0069 OG M1 M9 sec Ubc6p Ubc7p Hrd1p Hrd3p Der1p complex, no gene assigned.
- PAS_chr1-1_0069_OG_M1_M9_misf_G4 → PAS_chr1-1_0069_OG_M1_M9_misf_G5 in the endoplasmic reticulum. PAS chr1-1 0069 OG M1 M9 ERADM2 sec Ubc6p Ubc7p Doa10p complex, no gene assigned.
- PAS_chr1-1_0069_OG_M1_M9_misf → PAS_chr1-1_0069_OG_M1_M9_misf2 in the endoplasmic reticulum. PAS chr1-1 0069 OG M1 M9 cycle accumulation, no gene assigned.
- 140 ATP + 140 H2O + PAS_chr1-1_0069_OG_M1_M9_misf2 → 140 ADP + 140 Phosphate + 140 H+ + PAS_chr1-1_0069_OG_M1_M9_misfolding_acc in the endoplasmic reticulum. PAS chr1-1 0069 OG M1 M9 cycle accumulation sec acc kar2p complex, no gene assigned.
- (Glc)3(GlcNAc)2(Man)9(PP-Dol)1 + PAS_chr1-1_0103_OG_M1 → Dolichyl phosphate + PAS_chr1-1_0103_OG_M1_G3M9 in the endoplasmic reticulum. PAS_chr1-1_0103_OG_M1_ERNG_NG_OSTC_complex ER N-glycosylation, no gene assigned.
- H2O + PAS_chr1-1_0103_OG_M1_G3M9 → D-Glucose + PAS_chr1-1_0103_OG_M1_G2M9 in the endoplasmic reticulum. PAS_chr1-1_0103_OG_M1_ERNG_FLI_NG_Cwh41p_complex ER Glycan trimming I, no gene assigned.
- H2O + PAS_chr1-1_0103_OG_M1_G2M9 → D-Glucose + PAS_chr1-1_0103_OG_M1_G1M9 in the endoplasmic reticulum. PAS_chr1-1_0103_OG_M1_ERNG_FLII_NG_Rot2p_complex ER Glycan trimming II, no gene assigned.
- H2O + PAS_chr1-1_0103_OG_M1_G1M9 → D-Glucose + PAS_chr1-1_0103_OG_M1_M9 in the endoplasmic reticulum. PAS_chr1-1_0103_OG_M1_ERNG_FLIII_NG_Rot2p_complex ER Glycan trimming III, no gene assigned.
- H2O + PAS_chr1-1_0103_OG_M1_M9 → D-Mannose + PAS_chr1-1_0103_OG_M1_M8 in the endoplasmic reticulum. PAS_chr1-1_0103_OG_M1_ERNG_FLIV_NG_Mns1p_complex ER demanosylation I, no gene assigned.
- H2O + GTP + PAS_chr1-1_0103_OG_M1_M8 → Phosphate + H+ + GDP + PAS_chr1-1_0103_OG_M1_M8_COP_coated in the endoplasmic reticulum. PAS_chr1-1_0103_OG_M1_M8_s_COPII_normal_ERGL1A_sec_Sec12p_Sar1p_Sec23p_Sec24p_Erv29p_Bet1p_Bos1p_complex Pre budding complex forming for soluble proteins, no gene assigned.
- H2O + GTP + PAS_chr1-1_0103_OG_M1_M8 → Phosphate + H+ + GDP + PAS_chr1-1_0103_OG_M1_M8_COP_coated in the endoplasmic reticulum. PAS_chr1-1_0103_OG_M1_M8_s_COPII_normal_ERGL1A_sec_Sec12p_Sar1p_Shl23p_Lst1p_Erv29p_Bet1p_Bos1p_complex Pre budding complex forming for soluble proteins, no gene assigned.
- 8 ATP + 8 H2O + PAS_chr1-1_0103_OG_M1_M9 → 8 ADP + 8 Phosphate + 8 H+ + PAS_chr1-1_0103_OG_M1_M9_misf in the endoplasmic reticulum. PAS chr1-1 0103 OG M1 M9 ERAD misfold sec Kar2p complex, no gene assigned.
- PAS_chr1-1_0103_OG_M1_M9_misf → PAS_chr1-1_0103_OG_M1_M9_misf_G1 in the endoplasmic reticulum. PAS chr1-1 0103 OG M1 M9 ERAD2B, no gene assigned.
- H2O + PAS_chr1-1_0103_OG_M1_M9_misf_G1 → D-Mannose + PAS_chr1-1_0103_OG_M1_M9_misf_G2 in the endoplasmic reticulum. PAS_chr1-1_0103_OG_M1_M9_ER demanosylation_s_ERAD3A_sec_Mns1p_complex, no gene assigned.
- H2O + PAS_chr1-1_0103_OG_M1_M9_misf_G2 → D-Mannose + PAS_chr1-1_0103_OG_M1_M9_misf_G3 in the endoplasmic reticulum. PAS_chr1-1_0103_OG_M1_M9_ERNG_FL_NG_Htm1p_Pdi1P complex ER demanosylation, no gene assigned.
- PAS_chr1-1_0103_OG_M1_M9_misf_G3 → PAS_chr1-1_0103_OG_M1_M9_misf_G4 in the endoplasmic reticulum. PAS chr1-1 0103 OG M1 M9 GPImisfoldII, no gene assigned.
- PAS_chr1-1_0103_OG_M1_M9_misf_G4 → PAS_chr1-1_0103_OG_M1_M9_misf_G5 in the endoplasmic reticulum. PAS_chr1-1_0103_OG_M1_M9_Survaliancecplx formation of misfoled protein_Yos9p_Hrd3p_Hrd1p_Usa1p_Der1p, no gene assigned.
- PAS_chr1-1_0103_OG_M1_M9_misf → PAS_chr1-1_0103_OG_M1_M9_misf2 in the endoplasmic reticulum. PAS chr1-1 0103 OG M1 M9 cycle accumulation, no gene assigned.
- 80 ATP + 80 H2O + PAS_chr1-1_0103_OG_M1_M9_misf2 → 80 ADP + 80 Phosphate + 80 H+ + PAS_chr1-1_0103_OG_M1_M9_misfolding_acc in the endoplasmic reticulum. PAS chr1-1 0103 OG M1 M9 cycle accumulation sec acc kar2p complex, no gene assigned.
- (Glc)3(GlcNAc)2(Man)9(PP-Dol)1 + PAS_chr1-1_0127 → Dolichyl phosphate + PAS_chr1-1_0127_G3M9 in the endoplasmic reticulum. PAS_chr1-1_0127_ERNG_NG_OSTC_complex ER N-glycosylation, no gene assigned.
- H2O + PAS_chr1-1_0127_G3M9 → D-Glucose + PAS_chr1-1_0127_G2M9 in the endoplasmic reticulum. PAS_chr1-1_0127_ERNG_FLI_NG_Cwh41p_complex ER Glycan trimming I, no gene assigned.
- H2O + PAS_chr1-1_0127_G2M9 → D-Glucose + PAS_chr1-1_0127_G1M9 in the endoplasmic reticulum. PAS_chr1-1_0127_ERNG_FLII_NG_Rot2p_complex ER Glycan trimming II, no gene assigned.
- H2O + PAS_chr1-1_0127_G1M9 → D-Glucose + PAS_chr1-1_0127_M9 in the endoplasmic reticulum. PAS_chr1-1_0127_ERNG_FLIII_NG_Rot2p_complex ER Glycan trimming III, no gene assigned.
- H2O + PAS_chr1-1_0127_M9 → D-Mannose + PAS_chr1-1_0127_M8 in the endoplasmic reticulum. PAS_chr1-1_0127_ERNG_FLIV_NG_Mns1p_complex ER demanosylation I, no gene assigned.
- H2O + GTP + PAS_chr1-1_0127_M8 → Phosphate + H+ + GDP + PAS_chr1-1_0127_M8_COP_coated in the endoplasmic reticulum. PAS_chr1-1_0127_M8_s_COPII_normal_ERGL1A_sec_Sec12p_Sar1p_Sec23p_Sec24p_Erv29p_Bet1p_Bos1p_complex Pre budding complex forming for soluble proteins, no gene assigned.
- H2O + GTP + PAS_chr1-1_0127_M8 → Phosphate + H+ + GDP + PAS_chr1-1_0127_M8_COP_coated in the endoplasmic reticulum. PAS_chr1-1_0127_M8_s_COPII_normal_ERGL1A_sec_Sec12p_Sar1p_Shl23p_Lst1p_Erv29p_Bet1p_Bos1p_complex Pre budding complex forming for soluble proteins, no gene assigned.
- 10 ATP + 10 H2O + PAS_chr1-1_0127_M9 → 10 ADP + 10 Phosphate + 10 H+ + PAS_chr1-1_0127_M9_misf in the endoplasmic reticulum. PAS chr1-1 0127 M9 ERAD misfold sec Kar2p complex, no gene assigned.
- PAS_chr1-1_0127_M9_misf → PAS_chr1-1_0127_M9_misf_G1 in the endoplasmic reticulum. PAS chr1-1 0127 M9 ERAD2B, no gene assigned.
- H2O + PAS_chr1-1_0127_M9_misf_G1 → D-Mannose + PAS_chr1-1_0127_M9_misf_G2 in the endoplasmic reticulum. PAS_chr1-1_0127_M9_ER demanosylation_s_ERAD3A_sec_Mns1p_complex, no gene assigned.
- H2O + PAS_chr1-1_0127_M9_misf_G2 → D-Mannose + PAS_chr1-1_0127_M9_misf_G3 in the endoplasmic reticulum. PAS_chr1-1_0127_M9_ERNG_FL_NG_Htm1p_Pdi1P complex ER demanosylation, no gene assigned.
- PAS_chr1-1_0127_M9_misf_G3 → PAS_chr1-1_0127_M9_misf_G4 in the endoplasmic reticulum. PAS chr1-1 0127 M9 GPImisfoldII, no gene assigned.
- PAS_chr1-1_0127_M9_misf_G4 → PAS_chr1-1_0127_M9_misf_G5 in the endoplasmic reticulum. PAS_chr1-1_0127_M9_Survaliancecplx formation of misfoled protein_Yos9p_Hrd3p_Hrd1p_Usa1p_Der1p, no gene assigned.
- PAS_chr1-1_0127_M9_misf → PAS_chr1-1_0127_M9_misf2 in the endoplasmic reticulum. PAS chr1-1 0127 M9 cycle accumulation, no gene assigned.
- 100 ATP + 100 H2O + PAS_chr1-1_0127_M9_misf2 → 100 ADP + 100 Phosphate + 100 H+ + PAS_chr1-1_0127_M9_misfolding_acc in the endoplasmic reticulum. PAS chr1-1 0127 M9 cycle accumulation sec acc kar2p complex, no gene assigned.
- (Glc)3(GlcNAc)2(Man)9(PP-Dol)1 + PAS_chr1-1_0203 → Dolichyl phosphate + PAS_chr1-1_0203_G3M9 in the endoplasmic reticulum. PAS_chr1-1_0203_ERNG_NG_OSTC_complex ER N-glycosylation, no gene assigned.
- H2O + PAS_chr1-1_0203_G3M9 → D-Glucose + PAS_chr1-1_0203_G2M9 in the endoplasmic reticulum. PAS_chr1-1_0203_ERNG_FLI_NG_Cwh41p_complex ER Glycan trimming I, no gene assigned.
- H2O + PAS_chr1-1_0203_G2M9 → D-Glucose + PAS_chr1-1_0203_G1M9 in the endoplasmic reticulum. PAS_chr1-1_0203_ERNG_FLII_NG_Rot2p_complex ER Glycan trimming II, no gene assigned.
- H2O + PAS_chr1-1_0203_G1M9 → D-Glucose + PAS_chr1-1_0203_M9 in the endoplasmic reticulum. PAS_chr1-1_0203_ERNG_FLIII_NG_Rot2p_complex ER Glycan trimming III, no gene assigned.
- H2O + PAS_chr1-1_0203_M9 → D-Mannose + PAS_chr1-1_0203_M8 in the endoplasmic reticulum. PAS_chr1-1_0203_ERNG_FLIV_NG_Mns1p_complex ER demanosylation I, no gene assigned.
- H2O + GTP + PAS_chr1-1_0203_M8 → Phosphate + H+ + GDP + PAS_chr1-1_0203_M8_COP_coated in the endoplasmic reticulum. PAS_chr1-1_0203_M8_COPII_TransM_ERGL1B_sec_Sec12p_Sar1p_Sec23p_Sec24p_Bet1p_Bos1p_complex Pre budding complex forming for soluble proteins, no gene assigned.
- H2O + GTP + PAS_chr1-1_0203_M8 → Phosphate + H+ + GDP + PAS_chr1-1_0203_M8_COP_coated in the endoplasmic reticulum. PAS_chr1-1_0203_M8_COPII_TransM_ERGL1B_sec_Sec12p_Sar1p_Shl23p_Lst1p_Bet1p_Bos1p_complex Pre budding complex forming for soluble proteins, no gene assigned.
- 15 ATP + 15 H2O + PAS_chr1-1_0203_M9 → 15 ADP + 15 Phosphate + 15 H+ + PAS_chr1-1_0203_M9_misf in the endoplasmic reticulum. PAS chr1-1 0203 M9 ERAD misfold sec Kar2p complex, no gene assigned.
- PAS_chr1-1_0203_M9_misf → PAS_chr1-1_0203_M9_misf_G1 in the endoplasmic reticulum. PAS chr1-1 0203 M9 ERAD2B, no gene assigned.
- H2O + PAS_chr1-1_0203_M9_misf_G1 → D-Mannose + PAS_chr1-1_0203_M9_misf_G2 in the endoplasmic reticulum. PAS_chr1-1_0203_M9_ER demanosylation_s_ERAD3A_sec_Mns1p_complex, no gene assigned.
- H2O + PAS_chr1-1_0203_M9_misf_G2 → D-Mannose + PAS_chr1-1_0203_M9_misf_G3 in the endoplasmic reticulum. PAS_chr1-1_0203_M9_ERNG_FL_NG_Htm1p_Pdi1P complex ER demanosylation, no gene assigned.
- PAS_chr1-1_0203_M9_misf_G3 → PAS_chr1-1_0203_M9_misf_G4 in the endoplasmic reticulum. PAS chr1-1 0203 M9 GPImisfoldII, no gene assigned.
- PAS_chr1-1_0203_M9_misf_G4 → PAS_chr1-1_0203_M9_misf_G5 in the endoplasmic reticulum. PAS_chr1-1_0203_M9_Survaliancecplx formation of misfoled protein_Yos9p_Hrd3p_Hrd1p_Usa1p_Der1p, no gene assigned.
- PAS_chr1-1_0203_M9_misf → PAS_chr1-1_0203_M9_misf2 in the endoplasmic reticulum. PAS chr1-1 0203 M9 cycle accumulation, no gene assigned.
- 150 ATP + 150 H2O + PAS_chr1-1_0203_M9_misf2 → 150 ADP + 150 Phosphate + 150 H+ + PAS_chr1-1_0203_M9_misfolding_acc in the endoplasmic reticulum. PAS chr1-1 0203 M9 cycle accumulation sec acc kar2p complex, no gene assigned.
- 3 (Glc)3(GlcNAc)2(Man)9(PP-Dol)1 + PAS_chr1-1_0220_OG_M1 → 3 Dolichyl phosphate + PAS_chr1-1_0220_OG_M1_G3M9 in the endoplasmic reticulum. PAS_chr1-1_0220_OG_M1_ERNG_NG_OSTC_complex ER N-glycosylation, no gene assigned.
- 3 H2O + PAS_chr1-1_0220_OG_M1_G3M9 → 3 D-Glucose + PAS_chr1-1_0220_OG_M1_G2M9 in the endoplasmic reticulum. PAS_chr1-1_0220_OG_M1_ERNG_FLI_NG_Cwh41p_complex ER Glycan trimming I, no gene assigned.
- 3 H2O + PAS_chr1-1_0220_OG_M1_G2M9 → 3 D-Glucose + PAS_chr1-1_0220_OG_M1_G1M9 in the endoplasmic reticulum. PAS_chr1-1_0220_OG_M1_ERNG_FLII_NG_Rot2p_complex ER Glycan trimming II, no gene assigned.
- 3 H2O + PAS_chr1-1_0220_OG_M1_G1M9 → 3 D-Glucose + PAS_chr1-1_0220_OG_M1_M9 in the endoplasmic reticulum. PAS_chr1-1_0220_OG_M1_ERNG_FLIII_NG_Rot2p_complex ER Glycan trimming III, no gene assigned.
- 3 H2O + PAS_chr1-1_0220_OG_M1_M9 → 3 D-Mannose + PAS_chr1-1_0220_OG_M1_M8 in the endoplasmic reticulum. PAS_chr1-1_0220_OG_M1_ERNG_FLIV_NG_Mns1p_complex ER demanosylation I, no gene assigned.
- H2O + GTP + PAS_chr1-1_0220_OG_M1_M8 → Phosphate + H+ + GDP + PAS_chr1-1_0220_OG_M1_M8_COP_coated in the endoplasmic reticulum. PAS_chr1-1_0220_OG_M1_M8_COPII_TransM_ERGL1B_sec_Sec12p_Sar1p_Sec23p_Sec24p_Bet1p_Bos1p_complex Pre budding complex forming for soluble proteins, no gene assigned.
- H2O + GTP + PAS_chr1-1_0220_OG_M1_M8 → Phosphate + H+ + GDP + PAS_chr1-1_0220_OG_M1_M8_COP_coated in the endoplasmic reticulum. PAS_chr1-1_0220_OG_M1_M8_COPII_TransM_ERGL1B_sec_Sec12p_Sar1p_Shl23p_Lst1p_Bet1p_Bos1p_complex Pre budding complex forming for soluble proteins, no gene assigned.
- 41 ATP + 41 H2O + PAS_chr1-1_0220_OG_M1_M9 → 41 ADP + 41 Phosphate + 41 H+ + PAS_chr1-1_0220_OG_M1_M9_misf in the endoplasmic reticulum. PAS chr1-1 0220 OG M1 M9 ERAD misfold sec Kar2p complex, no gene assigned.
- PAS_chr1-1_0220_OG_M1_M9_misf → PAS_chr1-1_0220_OG_M1_M9_misf_G1 in the endoplasmic reticulum. PAS chr1-1 0220 OG M1 M9 ERAD2B, no gene assigned.
- 3 H2O + PAS_chr1-1_0220_OG_M1_M9_misf_G1 → 3 D-Mannose + PAS_chr1-1_0220_OG_M1_M9_misf_G2 in the endoplasmic reticulum. PAS_chr1-1_0220_OG_M1_M9_ER demanosylation_s_ERAD3A_sec_Mns1p_complex, no gene assigned.
- 3 H2O + PAS_chr1-1_0220_OG_M1_M9_misf_G2 → 3 D-Mannose + PAS_chr1-1_0220_OG_M1_M9_misf_G3 in the endoplasmic reticulum. PAS_chr1-1_0220_OG_M1_M9_ERNG_FL_NG_Htm1p_Pdi1P complex ER demanosylation, no gene assigned.
- PAS_chr1-1_0220_OG_M1_M9_misf_G3 → PAS_chr1-1_0220_OG_M1_M9_misf_G4 in the endoplasmic reticulum. PAS chr1-1 0220 OG M1 M9 GPImisfoldII, no gene assigned.
- PAS_chr1-1_0220_OG_M1_M9_misf_G4 → PAS_chr1-1_0220_OG_M1_M9_misf_G5 in the endoplasmic reticulum. PAS_chr1-1_0220_OG_M1_M9_Survaliancecplx formation of misfoled protein_Yos9p_Hrd3p_Hrd1p_Usa1p_Der1p, no gene assigned.
- PAS_chr1-1_0220_OG_M1_M9_misf → PAS_chr1-1_0220_OG_M1_M9_misf2 in the endoplasmic reticulum. PAS chr1-1 0220 OG M1 M9 cycle accumulation, no gene assigned.
- 410 ATP + 410 H2O + PAS_chr1-1_0220_OG_M1_M9_misf2 → 410 ADP + 410 Phosphate + 410 H+ + PAS_chr1-1_0220_OG_M1_M9_misfolding_acc in the endoplasmic reticulum. PAS chr1-1 0220 OG M1 M9 cycle accumulation sec acc kar2p complex, no gene assigned.
- 2 (Glc)3(GlcNAc)2(Man)9(PP-Dol)1 + PAS_chr1-1_0287 → 2 Dolichyl phosphate + PAS_chr1-1_0287_G3M9 in the endoplasmic reticulum. PAS_chr1-1_0287_ERNG_NG_OSTC_complex ER N-glycosylation, no gene assigned.
- 2 H2O + PAS_chr1-1_0287_G3M9 → 2 D-Glucose + PAS_chr1-1_0287_G2M9 in the endoplasmic reticulum. PAS_chr1-1_0287_ERNG_FLI_NG_Cwh41p_complex ER Glycan trimming I, no gene assigned.
- 2 H2O + PAS_chr1-1_0287_G2M9 → 2 D-Glucose + PAS_chr1-1_0287_G1M9 in the endoplasmic reticulum. PAS_chr1-1_0287_ERNG_FLII_NG_Rot2p_complex ER Glycan trimming II, no gene assigned.
- 2 H2O + PAS_chr1-1_0287_G1M9 → 2 D-Glucose + PAS_chr1-1_0287_M9 in the endoplasmic reticulum. PAS_chr1-1_0287_ERNG_FLIII_NG_Rot2p_complex ER Glycan trimming III, no gene assigned.
- 2 H2O + PAS_chr1-1_0287_M9 → 2 D-Mannose + PAS_chr1-1_0287_M8 in the endoplasmic reticulum. PAS_chr1-1_0287_ERNG_FLIV_NG_Mns1p_complex ER demanosylation I, no gene assigned.
- H2O + GTP + PAS_chr1-1_0287_M8 → Phosphate + H+ + GDP + PAS_chr1-1_0287_M8_COP_coated in the endoplasmic reticulum. PAS_chr1-1_0287_M8_COPII_TransM_ERGL1B_sec_Sec12p_Sar1p_Sec23p_Sec24p_Bet1p_Bos1p_complex Pre budding complex forming for soluble proteins, no gene assigned.
- H2O + GTP + PAS_chr1-1_0287_M8 → Phosphate + H+ + GDP + PAS_chr1-1_0287_M8_COP_coated in the endoplasmic reticulum. PAS_chr1-1_0287_M8_COPII_TransM_ERGL1B_sec_Sec12p_Sar1p_Shl23p_Lst1p_Bet1p_Bos1p_complex Pre budding complex forming for soluble proteins, no gene assigned.
- 13 ATP + 13 H2O + PAS_chr1-1_0287_M9 → 13 ADP + 13 Phosphate + 13 H+ + PAS_chr1-1_0287_M9_misf in the endoplasmic reticulum. PAS chr1-1 0287 M9 ERAD misfold sec Kar2p complex, no gene assigned.
- PAS_chr1-1_0287_M9_misf → PAS_chr1-1_0287_M9_misf_G1 in the endoplasmic reticulum. PAS chr1-1 0287 M9 ERAD2B, no gene assigned.
- 2 H2O + PAS_chr1-1_0287_M9_misf_G1 → 2 D-Mannose + PAS_chr1-1_0287_M9_misf_G2 in the endoplasmic reticulum. PAS_chr1-1_0287_M9_ER demanosylation_s_ERAD3A_sec_Mns1p_complex, no gene assigned.
- 2 H2O + PAS_chr1-1_0287_M9_misf_G2 → 2 D-Mannose + PAS_chr1-1_0287_M9_misf_G3 in the endoplasmic reticulum. PAS_chr1-1_0287_M9_ERNG_FL_NG_Htm1p_Pdi1P complex ER demanosylation, no gene assigned.
- PAS_chr1-1_0287_M9_misf_G3 → PAS_chr1-1_0287_M9_misf_G4 in the endoplasmic reticulum. PAS chr1-1 0287 M9 GPImisfoldII, no gene assigned.
- PAS_chr1-1_0287_M9_misf_G4 → PAS_chr1-1_0287_M9_misf_G5 in the endoplasmic reticulum. PAS_chr1-1_0287_M9_Survaliancecplx formation of misfoled protein_Yos9p_Hrd3p_Hrd1p_Usa1p_Der1p, no gene assigned.
- PAS_chr1-1_0287_M9_misf → PAS_chr1-1_0287_M9_misf2 in the endoplasmic reticulum. PAS chr1-1 0287 M9 cycle accumulation, no gene assigned.